A KEGG organism pathway
Organism: Salmonella enterica subsp. enterica serovar Bareilly (Prokaryotes > Bacteria > Enterobacteria > Salmonella)
The steps and any description are KEGG's general ones. This genome's genes are matched to them by orthology.

[Interactions and regulation (reference wiring, genes placed by orthology)]
* Orthophosphate is linked to phoR (relation type not given).
* phoR activates SEEB0189_017310 [phoB] by phosphorylation.
* Nitrate/Nitrite is linked to SEEB0189_010665 [narX] and SEEB0189_007160 [narQ] (relation type not given).
* SEEB0189_010665 [narX] activates SEEB0189_010660 [narL] by phosphorylation.
* SEEB0189_010660 [narL] represses expression of SEEB0189_020655 [frdA], SEEB0189_020660 [frdB], SEEB0189_020665 [frdC] and SEEB0189_020670 [frdD].
* SEEB0189_010660 [narL] induces expression of narZ, narH, SEEB0189_010685 [narJ]/SEEB0189_011615 [narJ], narI, SEEB0189_011660 [fdnG]/SEEB0189_011665 [fdnG], SEEB0189_011670 [fdnH] and SEEB0189_011675 [fdnI].
* SEEB0189_007160 [narQ] activates SEEB0189_008335 [narP] and SEEB0189_010660 [narL] by phosphorylation.
* SEEB0189_008335 [narP] induces expression of SEEB0189_011660 [fdnG]/SEEB0189_011665 [fdnG], SEEB0189_011670 [fdnH] and SEEB0189_011675 [fdnI].
* Magnesium cation is linked to SEEB0189_013420 [phoQ] (relation type not given).
* SEEB0189_013420 [phoQ] activates SEEB0189_013415 [phoP] by phosphorylation.
* SEEB0189_013415 [phoP] induces expression of SEEB0189_013345 [pagC], SEEB0189_010185 [pagO], SEEB0189_007595 [pgtE] and SEEB0189_020775 [phoN].
* Polymyxin B is linked to SEEB0189_013420 [phoQ] (relation type not given).
* Potassium cation is linked to envZ (relation type not given).
* envZ activates ompR by phosphorylation.
* ompR induces expression of SEEB0189_008230 [ompC] and SEEB0189_014575 [ompF].
* D-Glucose 6-phosphate is linked to SEEB0189_000935 [uhpC]/SEEB0189_008520 [uhpC] (relation type not given).
* SEEB0189_000935 [uhpC]/SEEB0189_008520 [uhpC] activates SEEB0189_000930 [uhpB].
* SEEB0189_000930 [uhpB] activates SEEB0189_000925 [uhpA] by phosphorylation.
* SEEB0189_000925 [uhpA] induces expression of uhpT.
* SEEB0189_012175 [rstB] activates SEEB0189_012155 [rstA] by phosphorylation.
* cpxA activates SEEB0189_022050 [cpxR] by phosphorylation.
* SEEB0189_022050 [cpxR] induces expression of SEEB0189_018260 [degP] and SEEB0189_003730 [mzrA].
* SEEB0189_003730 [mzrA] activates envZ.
* SEEB0189_019435 [creC] activates SEEB0189_019440 [creB] by phosphorylation.
* D-Glucose is linked to the complex of SEEB0189_008215 [rcsC] + rcsF (relation type not given).
* The complex of SEEB0189_008215 [rcsC] + rcsF activates SEEB0189_008225 [rcsD] by phosphorylation.
* SEEB0189_008225 [rcsD] activates the complex of rcsA + SEEB0189_008220 [rcsB] by phosphorylation.
* SEEB0189_000350 [sdiA]/SEEB0189_009725 [sdiA] activates sirA.
* SEEB0189_006040 [csrA] induces expression of SEEB0189_005330 [barA].
* SEEB0189_005330 [barA] activates sirA by phosphorylation.
* Fe3+ is linked to SEEB0189_020980 [basS] (relation type not given).
* SEEB0189_020980 [basS] activates SEEB0189_020975 [basR] by phosphorylation.
* SEEB0189_020975 [basR] induces expression of SEEB0189_008085 [arnB].
* SEEB0189_008855 [baeS] activates SEEB0189_008850 [baeR] by phosphorylation.
* SEEB0189_008850 [baeR] induces expression of SEEB0189_008860 [mdtD] and SEEB0189_007155 [acrD].
* SEEB0189_008850 [baeR] represses expression of SEEB0189_008875 [mdtA], SEEB0189_008870 [mdtB] and SEEB0189_008865 [mdtC].
* Trimethylamine N-oxide is linked to SEEB0189_000730 [torS] (relation type not given).
* SEEB0189_000730 [torS] activates SEEB0189_000740 [torR] by phosphorylation.
* SEEB0189_000740 [torR] induces expression of SEEB0189_000745 [torC], SEEB0189_000750 [torA] and torD.
* L-Noradrenaline/L-Adrenaline activates SEEB0189_003980 [qseC].
* SEEB0189_003980 [qseC] activates SEEB0189_003985 [qseB] by phosphorylation.
* SEEB0189_003985 [qseB] induces expression of SEEB0189_006325 [fliC]/SEEB0189_009685 [fliC], fliA, SEEB0189_009855 [motA], SEEB0189_009845 [flhD] and SEEB0189_009850 [flhC].
* Potassium cation activates SEEB0189_015765 [kdpD].
* SEEB0189_015765 [kdpD] activates SEEB0189_015770 [kdpE] by phosphorylation.
* SEEB0189_015770 [kdpE] induces expression of SEEB0189_015750 [kdpA], SEEB0189_015755 [kdpB], SEEB0189_015760 [kdpC] and kdpF.
* Ubiquinone/Menaquinone/2-Demethylmenaquinone inhibits SEEB0189_003220 [arcB].
* SEEB0189_003220 [arcB] activates SEEB0189_019390 [arcA] by phosphorylation.
* SEEB0189_006260 [tctE] activates SEEB0189_006255 [tctD] by phosphorylation.
* SEEB0189_006255 [tctD] induces expression of SEEB0189_006240 [tctA], SEEB0189_006245 [tctB] and SEEB0189_006250 [tctC].
* SEEB0189_018235 [glnD] activates SEEB0189_006745 [glnB].
* SEEB0189_006745 [glnB] activates glnL.
* glnL activates glnG by phosphorylation.
* glnG induces expression of glnA.
* Zinc cation/Lead is linked to SEEB0189_021495 [zraS] (relation type not given).
* SEEB0189_021495 [zraS] activates SEEB0189_021490 [zraR] by phosphorylation.
* SEEB0189_021490 [zraR] induces expression of zraP.
* Nitrogen is linked to glnL (relation type not given).
* SEEB0189_007580 [pgtC] activates SEEB0189_007585 [pgtB].
* SEEB0189_007585 [pgtB] activates SEEB0189_007590 [pgtA] by phosphorylation.
* SEEB0189_007590 [pgtA] induces expression of SEEB0189_007575 [pgtP].
* L-Noradrenaline/L-Adrenaline is linked to SEEB0189_003980 [qseC] (relation type not given).
* SEEB0189_003980 [qseC] indirectly activates SEEB0189_006730 [glrK].
* SEEB0189_006730 [glrK] activates the complex of SEEB0189_006740 [glrR] + SEEB0189_003265 [rpoN] by phosphorylation.
* The complex of SEEB0189_009865 [cheA] + SEEB0189_019680 [tsr] group (SEEB0189_019680 [tsr], SEEB0189_003785 [tar], SEEB0189_009880 [tar], SEEB0189_011380 [trg], SEEB0189_001995 [mcp], SEEB0189_004115 [mcp]) + SEEB0189_009870 [cheW] activates SEEB0189_009895 [cheY], SEEB0189_009890 [cheB] and SEEB0189_008000 [cheV] by phosphorylation.
* SEEB0189_009890 [cheB] inhibits SEEB0189_019680 [tsr] group by demethylation.
* SEEB0189_009885 [cheR] activates SEEB0189_019680 [tsr] group by methylation.
* Citrate is linked to dpiB (relation type not given).
* dpiB activates dpiA/SEEB0189_019125 [dpiA] by phosphorylation.
* dpiA/SEEB0189_019125 [dpiA] induces expression of SEEB0189_016165 [citC]/SEEB0189_019095 [citC], SEEB0189_016170 [citD]/SEEB0189_019090 [citD], SEEB0189_016175 [citE]/SEEB0189_019085 [citE], SEEB0189_016180 [citF]/SEEB0189_019080 [citF], SEEB0189_016185 [citX]/SEEB0189_019075 [citX], SEEB0189_016190 [citG]/SEEB0189_019070 [citG] and SEEB0189_016195 [citT].
* Fumarate is linked to SEEB0189_020915 [dcuS] (relation type not given).
* SEEB0189_020915 [dcuS] activates SEEB0189_020920 [dcuR] by phosphorylation.
* SEEB0189_020920 [dcuR] induces expression of SEEB0189_001885 [dcuB]/SEEB0189_020925 [dcuB].
* Tetrathionate is linked to SEEB0189_012605 [ttrS] (relation type not given).
* SEEB0189_012605 [ttrS] activates SEEB0189_012600 [ttrR] by phosphorylation.
* SEEB0189_012600 [ttrR] induces expression of SEEB0189_012620 [ttrA], SEEB0189_012610 [ttrB] and SEEB0189_012615 [ttrC].
* SEEB0189_012575 [ssrA] activates SEEB0189_012580 [ssrB] by phosphorylation.
* SEEB0189_012580 [ssrB] induces expression of SEEB0189_012575 [ssrA] and SEEB0189_012580 [ssrB].
* Pyruvate activates SEEB0189_008715 [btsS].
* SEEB0189_008715 [btsS] activates SEEB0189_008720 [btsR] by phosphorylation.
* SEEB0189_008720 [btsR] induces expression of SEEB0189_019685 [btsT].
* SEEB0189_013710 [flgM] inhibits fliA.

[Genes]
* phoR (SEEB0189_017305): phosphate regulon sensor protein [K07636; EC 2.7.13.3]
* SEEB0189_017310: PhoB family transcriptional regulator [K07657]
* SEEB0189_000595: phosphate ABC transporter substrate-binding protein [K02040]
* SEEB0189_013420: sensor protein PhoQ [K07637; EC 2.7.13.3]
* SEEB0189_013415: PhoP family transcriptional regulator [K07660]
* SEEB0189_013345: membrane protein [K07804]
* SEEB0189_010185: drug/metabolite transporter DMT permease [K07790]
* SEEB0189_007595: outer membrane protease [K08477; EC 3.4.21.-]
* SEEB0189_020775: acid phosphatase [K09474; EC 3.1.3.2]
* envZ (SEEB0189_002365): osmolarity sensor protein [K07638; EC 2.7.13.3]
* ompR (SEEB0189_002360): transcriptional regulator [K07659]
* SEEB0189_008230: outer membrane porin protein C [K09475]
* SEEB0189_014575: outer membrane protein F [K09476]
* cpxA (SEEB0189_022055): histidine kinase [K07640; EC 2.7.13.3]
* SEEB0189_022050: transcriptional regulator [K07662]
* SEEB0189_003730: membrane protein [K25864]
* SEEB0189_012175: sensor protein RstB [K07639; EC 2.7.13.3]
* SEEB0189_012155: chemotaxis protein CheY [K07661]
* SEEB0189_018260: serine endoprotease [K04771; EC 3.4.21.107]
* SEEB0189_019435: sensory histidine kinase [K07641; EC 2.7.13.3]
* SEEB0189_019440: transcriptional regulator [K07663]
* SEEB0189_008855: signal transduction histidine-protein kinase BaeS [K07642; EC 2.7.13.3]
* SEEB0189_008850: transcriptional regulator [K07664]
* SEEB0189_008875: multidrug transporter [K07799]
* SEEB0189_008870: multidrug transporter [K07788]
* SEEB0189_008865: multidrug transporter [K07789]
* SEEB0189_008860: transporter [K18326]
* SEEB0189_007155: multidrug transporter [K18324]
* SEEB0189_020980: sensor protein BasS/PmrB [K07643; EC 2.7.13.3]
* SEEB0189_020975: transcriptional regulator [K07771]
* SEEB0189_008085: UDP-4-amino-4-deoxy-L-arabinose-oxoglutarate aminotransferase [K07806; EC 2.6.1.87]
* SEEB0189_003980: sensor protein QseC [K07645; EC 2.7.13.3]
* SEEB0189_003985: transcriptional regulator [K07666]
* SEEB0189_009845: transcriptional activator FlhD [K02403]
* SEEB0189_009850: AraC family transcriptional regulator [K02402]
* SEEB0189_006325: flagellin [K02406]
* SEEB0189_009685: flagellin [K02406]
* fliA (SEEB0189_009695): flagellar biosynthesis sigma factor [K02405]
* SEEB0189_009855: flagellar motor protein MotA [K02556]
* SEEB0189_015765: sensor protein KdpD [K07646; EC 2.7.13.3]
* SEEB0189_015770: transcriptional regulator [K07667]
* SEEB0189_015750: potassium-transporting ATPase subunit A [K01546]
* SEEB0189_015755: potassium-transporting ATPase subunit B [K01547; EC 7.2.2.6]
* SEEB0189_015760: potassium-transporting ATPase subunit C [K01548]
* kdpF (SEEB0189_015745): potassium transporter TrkA [K01545]
* SEEB0189_000730: sensory histidine kinase [K07647; EC 2.7.13.3]
* SEEB0189_000740: chemotaxis protein CheY [K07772]
* SEEB0189_000745: trimethylamine N-oxide reductase cytochrome C subunit [K03532]
* SEEB0189_000750: trimethylamine N-oxide reductase I catalytic subunit [K07811; EC 1.7.2.3]
* torD (SEEB0189_000755): chaperone protein TorD [K03533]
* SEEB0189_003220: aerobic respiration control sensor protein ArcB [K07648; EC 2.7.13.3]
* SEEB0189_019390: transcriptional regulator [K07773]
* SEEB0189_006260: signal transduction histidine kinase [K07649; EC 2.7.13.3]
* SEEB0189_006255: transcriptional regulator [K07774]
* SEEB0189_006240: tripartite tricarboxylate transporter TctA [K07793]
* SEEB0189_006245: membrane protein [K07794]
* SEEB0189_006250: tricarboxylic transport membrane protein [K07795]
* dnaA (SEEB0189_000665): chromosomal replication initiation protein [K02313]
* SEEB0189_011510: D-alanyl-D-alanine dipeptidase [K08641; EC 3.4.13.22]
* SEEB0189_006295: outer membrane receptor FepA [K19611]
* SEEB0189_016355: outer membrane receptor FepA [K19611]
* dpiB (SEEB0189_016160): sensor histidine kinase DpiB [K07700; EC 2.7.13.3]
* dpiB (SEEB0189_019120): sensor histidine kinase DpiB [K07700; EC 2.7.13.3]
* dpiA (SEEB0189_016155): two-protein response regulator DpiA [K07702]
* SEEB0189_019125: chemotaxis protein CheY [K07702]
* SEEB0189_016165: [citrate [pro-3S]-lyase] ligase [K01910; EC 6.2.1.22]
* SEEB0189_019095: [citrate [pro-3S]-lyase] ligase [K01910; EC 6.2.1.22]
* SEEB0189_016170: citrate lyase subunit gamma [K01646]
* SEEB0189_019090: citrate lyase subunit gamma [K01646]
* SEEB0189_016175: citrate lyase subunit beta [K01644; EC 4.1.3.34]
* SEEB0189_019085: citrate lyase subunit beta [K01644; EC 4.1.3.34]
* SEEB0189_016180: citrate lyase subunit alpha [K01643; EC 2.8.3.10]
* SEEB0189_019080: citrate lyase subunit alpha [K01643; EC 2.8.3.10]
* SEEB0189_016185: 2-(5''-triphosphoribosyl)-3'-dephospho-CoA synthase [K05964; EC 2.7.7.61]
* SEEB0189_019075: apo-citrate lyase phosphoribosyl-dephospho-CoA transferase [K05964; EC 2.7.7.61]
* SEEB0189_016190: 2-(5''-triphosphoribosyl)-3'-dephospho-CoA synthase [K05966; EC 2.4.2.52]
* SEEB0189_019070: 2-(5''-triphosphoribosyl)-3'-dephospho-CoA synthase [K05966; EC 2.4.2.52]
* SEEB0189_016195: antiporter [K09477]
* SEEB0189_020915: sensory histidine kinase [K07701; EC 2.7.13.3]
* SEEB0189_020920: transcriptional regulator [K07703]
* SEEB0189_001885: C4-dicarboxylate ABC transporter [K07792]
* SEEB0189_020925: C4-dicarboxylate ABC transporter [K07792]
* SEEB0189_011685: malate dehydrogenase [K00027; EC 1.1.1.38]
* SEEB0189_008715: sensor histidine kinase [K27882; EC 2.7.13.3]
* SEEB0189_008720: transcriptional regulator [K27883]
* SEEB0189_019685: carbon starvation protein CstA [K23676]
* SEEB0189_006685: permease [K08177]
* SEEB0189_010665: nitrate/nitrite sensor protein NarX [K07673; EC 2.7.13.3]
* SEEB0189_010660: transcriptional regulator [K07684]
* SEEB0189_007160: nitrate/nitrite sensor protein NarQ [K07674; EC 2.7.13.3]
* SEEB0189_008335: transcriptional regulator [K07685]
* narZ (SEEB0189_010675): nitrate reductase A subunit alpha [K00370; EC 1.7.5.1, 1.7.99.-]
* narZ (SEEB0189_011625): nitrate reductase A subunit alpha [K00370; EC 1.7.5.1, 1.7.99.-]
* narH (SEEB0189_010680): nitrate reductase A subunit beta [K00371; EC 1.7.5.1, 1.7.99.-]
* narH (SEEB0189_011620): nitrate reductase A subunit beta [K00371; EC 1.7.5.1, 1.7.99.-]
* narI (SEEB0189_010690): nitrate reductase A subunit gamma [K00374; EC 1.7.5.1, 1.7.99.-]
* narI (SEEB0189_011610): nitrate reductase A subunit gamma [K00374; EC 1.7.5.1, 1.7.99.-]
* SEEB0189_010685: nitrate reductase molybdenum cofactor assembly chaperone NarJ [K00373]
* SEEB0189_011615: nitrate reductase molybdenum cofactor assembly chaperone NarJ [K00373]
* SEEB0189_011660: sulfate ABC transporter substrate-binding protein [K08348; EC 1.17.5.3]
* SEEB0189_011665: formate dehydrogenase subunit alpha [K08348; EC 1.17.5.3]
* SEEB0189_011670: formate dehydrogenase-N subunit beta [K08349]
* SEEB0189_011675: formate dehydrogenase-N subunit gamma [K08350]
* SEEB0189_020655: fumarate reductase flavoprotein subunit [K00244; EC 1.3.5.1]
* SEEB0189_020660: fumarate reductase iron-sulfur subunit [K00245; EC 1.3.5.1]
* SEEB0189_020665: fumarate reductase subunit C [K00246]
* SEEB0189_020670: fumarate reductase subunit D [K00247]
* SEEB0189_000935: regulatory protein [K07783]
* SEEB0189_008520: regulatory protein [K07783]
* SEEB0189_000930: sensory histidine kinase [K07675; EC 2.7.13.3]
* SEEB0189_000925: transcriptional regulator [K07686]
* uhpT (SEEB0189_000940): antiporter [K07784]
* rcsF (SEEB0189_018085): outer membrane lipoprotein [K06080]
* SEEB0189_008215: sensory histidine kinase [K07677; EC 2.7.13.3]
* SEEB0189_008225: phosphotransfer intermediate protein in two-component regulatory system with RcsBC [K07676; EC 2.7.13.3]
* rcsA (SEEB0189_009570): colanic acid capsular biosynthesis activation protein A [K07781]
* SEEB0189_008220: transcriptional regulator [K07687]
* SEEB0189_005330: sensory histidine kinase [K07678; EC 2.7.13.3]
* sirA (SEEB0189_009740): response regulator [K07689]
* SEEB0189_000350: hypothetical protein [K07782]
* SEEB0189_009725: transcriptional regulator [K07782]
* SEEB0189_006040: carbon storage regulator [K03563]
* SEEB0189_016555: transcriptional regulator [K07688]
* SEEB0189_001685: fimbrial chaperone protein FimC [K07346]
* SEEB0189_018460: fimbrial assembly chaperone [K07346]
* SEEB0189_019275: fimbrial chaperone protein BcfB [K07346]
* SEEB0189_019410: fimbrial assembly chaperone [K07346]
* SEEB0189_020830: molecular chaperone ClpE [K07346]
* SEEB0189_000380: hypothetical protein [K07347]
* SEEB0189_001690: fimbrial outer membrane usher protein SthC [K07347]
* SEEB0189_008765: fimbrial outer membrane usher protein [K07347]
* SEEB0189_017615: fimbrial outer membrane usher protein StbC [K07347]
* SEEB0189_017835: pilin outer membrane usher protein SafC [K07347]
* SEEB0189_018420: fimbrial outer membrane usher protein [K07347]
* SEEB0189_018465: fimbrial outer membrane usher protein SthC [K07347]
* SEEB0189_019270: outer membrane usher protein [K07347]
* SEEB0189_019415: fimbrial outer membrane usher protein SthC [K07347]
* SEEB0189_020835: fimbrial protein [K07347]
* SEEB0189_018235: PII uridylyl-transferase [K00990; EC 2.7.7.59]
* SEEB0189_006745: nitrogen regulatory protein P-II [K04751]
* glnL (SEEB0189_022320): nitrogen regulation protein NR(II) [K07708; EC 2.7.13.3]
* glnG (SEEB0189_022325): nitrogen regulation protein NR(I) [K07712]
* glnA (SEEB0189_022315): glutamine synthetase [K01915; EC 6.3.1.2]
* SEEB0189_021495: sensor protein ZraS [K07709; EC 2.7.13.3]
* SEEB0189_021490: acetoacetate metabolism regulatory protein AtoC [K07713]
* zraP (SEEB0189_021500): zinc resistance protein [K07803]
* SEEB0189_005025: acetyl-CoA acetyltransferase [K00626; EC 2.3.1.9]
* SEEB0189_007580: ABC transporter substrate-binding protein [K08478]
* SEEB0189_007585: histidine kinase [K08475; EC 2.7.13.3]
* SEEB0189_007590: transcriptional regulator [K08476]
* SEEB0189_007575: phosphoglycerate transporter [K11382]
* SEEB0189_001810: C4-dicarboxylate ABC transporter [K11103]
* SEEB0189_003265: RNA polymerase factor sigma-54 [K03092]
* SEEB0189_006730: sensory histidine kinase [K07711; EC 2.7.13.3]
* SEEB0189_006740: response regulator [K07715]
* SEEB0189_004125: hydrogenase 2 small subunit [K06282; EC 1.12.99.6]
* SEEB0189_010560: hydrogenase [K06282; EC 1.12.99.6]
* SEEB0189_011830: uptake hydrogenase small subunit [K06282; EC 1.12.99.6]
* SEEB0189_004140: hydrogenase 2 large subunit [K06281; EC 1.12.99.6]
* SEEB0189_010555: hydrogenase [K06281; EC 1.12.99.6]
* SEEB0189_011835: hydrogenase [K06281; EC 1.12.99.6]
* SEEB0189_010550: hydrogenase 1 b-type cytochrome subunit [K03620]
* SEEB0189_011840: hydrogenase 1 b-type cytochrome subunit [K03620]
* SEEB0189_009885: chemotaxis protein CheR [K00575; EC 2.1.1.80]
* SEEB0189_001995: methyl-accepting chemotaxis protein [K03406]
* SEEB0189_004115: methyl-accepting chemotaxis protein [K03406]
* SEEB0189_019680: methyl-accepting chemotaxis protein [K05874]
* SEEB0189_003785: chemotaxis protein [K05875]
* SEEB0189_009880: methyl-accepting chemotaxis protein [K05875]
* SEEB0189_011380: methyl-accepting chemotaxis protein [K05876]
* SEEB0189_009870: purine-binding chemotaxis protein [K03408]
* SEEB0189_009865: chemotaxis protein CheA [K03407; EC 2.7.13.3]
* SEEB0189_009895: chemotaxis protein CheY [K03413]
* SEEB0189_009890: chemotaxis protein [K03412; EC 3.1.1.61, 3.5.1.44]
* SEEB0189_008000: chemotaxis protein CheV [K03415]
* SEEB0189_001510: C4-dicarboxylate ABC transporter substrate-binding protein [K11688]
* SEEB0189_004025: C4-dicarboxylate ABC transporter substrate-binding protein [K11688]
* SEEB0189_022075: hypothetical protein [K11688]
* SEEB0189_001520: 2,3-diketo-L-gulonate TRAP transporter permease [K11689]
* SEEB0189_004020: C4-dicarboxylate ABC transporter permease [K11689]
* SEEB0189_022080: ATP-independent transporter subunit [K11689]
* SEEB0189_001515: dehydroascorbate transporter [K11690]
* SEEB0189_004015: membrane protein [K11690]
* SEEB0189_022085: membrane protein [K11690]
* SEEB0189_012605: histidine kinase [K13040; EC 2.7.13.3]
* SEEB0189_012600: Tetrathionate response regulatory protein TtrR [K13041]
* SEEB0189_012620: tetrathionate reductase subunit A [K08357]
* SEEB0189_012610: polysulfide reductase subunit B [K08358]
* SEEB0189_012615: tetrathionate reductase subunit C [K08359]
* SEEB0189_012575: transcriptional regulator [K14978]
* SEEB0189_012580: transcriptional regulator [K14979]
* SEEB0189_015970: histidine ABC transporter ATP-binding protein [K10004; EC 7.4.2.1]
* SEEB0189_015965: glutamate/aspartate transporter permease GltK [K10002]
* SEEB0189_015960: glutamate/aspartate ABC transporter permease GltJ [K10003]
* SEEB0189_015955: amino acid transporter [K10001]
* SEEB0189_002530: transcriptional regulator [K10914]
* SEEB0189_011895: glutaminase [K01425; EC 3.5.1.2]
* SEEB0189_010530: cytochrome BD oxidase subunit I [K00425; EC 7.1.1.7]
* SEEB0189_015650: cytochrome BD oxidase subunit I [K00425; EC 7.1.1.7]
* SEEB0189_017510: cytochrome D ubiquinol oxidase subunit I [K00425; EC 7.1.1.7]
* SEEB0189_010525: cytochrome BD oxidase subunit II [K00426; EC 7.1.1.7]
* SEEB0189_015645: cytochrome BD oxidase subunit II [K00426; EC 7.1.1.7]
* SEEB0189_017505: ubiquinol oxidase subunit II, cyanide insensitive [K00426; EC 7.1.1.7]
* SEEB0189_015640: hypothetical protein [K00424; EC 7.1.1.7]
* SEEB0189_010520: membrane protein [K22501; EC 7.1.1.7]
* tolC (SEEB0189_003940): outer membrane channel protein [K12340]
* SEEB0189_008915: polysaccharide export protein Wza [K01991]
* SEEB0189_008920: protein-tyrosine phosphatase [K25307; EC 3.1.3.48]
* SEEB0189_008925: tyrosine kinase [K16692; EC 2.7.10.3]
* SEEB0189_022735: UDP-N-acetylglucosamine 2-epimerase [K01791; EC 5.1.3.14]
* wecC (SEEB0189_022730): UDP-N-acetyl-D-mannosamine dehydrogenase [K02472; EC 1.1.1.336]
* SEEB0189_015420: acyl-CoA thioesterase [K01051; EC 3.1.1.11]
* SEEB0189_013710: anti-sigma28 factor FlgM [K02398]

[Compounds on the reference map, across all species]
Oxygen; Orthophosphate; Pyruvate; L-Glutamate; D-Glucose; Manganese; Oxaloacetate; Zinc cation; Succinate; L-Aspartate; L-Glutamine; Copper; Nitrite; D-Glucose 6-phosphate; Fumarate; (S)-Malate; Citrate; Acetoacetate; CO; Potassium cation; Nitrate; Hydrogen; Nickel; Magnesium cation; Ubiquinone; Nitric oxide; L-Noradrenaline; Nitrogen; L-Adrenaline; Menaquinone; L-Fucose; Trimethylamine N-oxide; Bacitracin; Tetrathionate; (3R)-3-Hydroxydodecanoyl-[acyl-carrier protein]; 2-Demethylmenaquinone; Fe-enterobactin; Vancomycin; Lead; Polymyxin B; N-(3-(S)-Hydroxybutyryl)homoserine lactone; 3-Hydroxy-palmitic acid methyl ester; Ramoplanin A2; Colistin sulfate; Fe3+; AI-2; 3',5'-Cyclic diGMP; CAI-1; 12-Methyltetradecanoic acid; cis-11-Methyl-2-dodecenoic acid; AIP-1; CSP; AIP-2; AIP-3; AIP-4; AgrD1 peptide

Name of this pathway: Two-component system - Salmonella enterica subsp. enterica serovar Bareilly
KEGG pathway seeb02020
Class: Environmental Information Processing > Signal transduction

Two-component signal transduction systems enable bacteria to sense, respond, and adapt to changes in their environment or in their intracellular state. Each two-component system consists of a sensor protein-histidine kinase (HK) and a response regulator (RR). In the prototypical two-component pathway, the sensor HK phosphorylates its own conserved His residue in response to a signal(s) in the environment. Subsequently, the phosphoryl group of HK is transferred onto a specific Asp residue on the RR. The activated RR can then effect changes in cellular physiology, often by regulating gene expression. Two-component pathways thus often enable cells to sense and respond to stimuli by inducing changes in transcription.

[Related pathways]
* Oxidative phosphorylation; Peptidoglycan biosynthesis; Nitrogen metabolism; Bacterial chemotaxis; Flagellar assembly; Bacterial secretion system
